Pathway: 2-Oxocarboxylic acid metabolism - Clostridium scindens
KEGG pathway csci01210
Organism: Clostridium scindens (Prokaryotes > Bacteria > Clostridia > Lachnoclostridium)
Projected from a reference pathway through KEGG orthologs, so not all of it need apply to this organism.
Class: Pathway map

Valine/isoleucine biosynthesis, pyruvate => valine / 2-oxobutanoate => isoleucine (module M00019, complete in this genome)
1) Pyruvate => (S)-2-Acetolactate. (S)-2-Acetolactate + CO2 <=> 2 Pyruvate (R00226, EC 2.2.1.6). Catalysed by acetolactate synthase I/II/III large subunit: ilvB_1 (HDCHBGLK_02849), ilvB_2 (HDCHBGLK_03395); acetolactate synthase I/III small subunit: ilvH_1 (HDCHBGLK_03144), ilvH_2 (HDCHBGLK_03394).
2) (S)-2-Acetolactate <=> 3-Hydroxy-3-methyl-2-oxobutanoic acid (R05071, EC 1.1.1.86). Catalysed by ketol-acid reductoisomerase: ilvC (HDCHBGLK_03143).
3) 3-Hydroxy-3-methyl-2-oxobutanoic acid => (R)-2,3-Dihydroxy-3-methylbutanoate. (R)-2,3-Dihydroxy-3-methylbutanoate + NADP+ <=> 3-Hydroxy-3-methyl-2-oxobutanoic acid + NADPH + H+ (R04440, EC 1.1.1.86). Catalysed by ketol-acid reductoisomerase: ilvC.
  Alternative to steps 2-3: (S)-2-Acetolactate => (R)-2,3-Dihydroxy-3-methylbutanoate. (R)-2,3-Dihydroxy-3-methylbutanoate + NADP+ <=> (S)-2-Acetolactate + NADPH + H+ (R04439, EC 1.1.1.86). Catalysed by ketol-acid reductoisomerase: ilvC.
4) (R)-2,3-Dihydroxy-3-methylbutanoate => 3-Methyl-2-oxobutanoic acid. (R)-2,3-Dihydroxy-3-methylbutanoate <=> 3-Methyl-2-oxobutanoic acid + H2O (R04441, EC 4.2.1.9). Catalysed by dihydroxy-acid dehydratase: ilvD (HDCHBGLK_02848).
5) 3-Methyl-2-oxobutanoic acid <=> L-Valine. L-Valine + 2-Oxoglutarate <=> 3-Methyl-2-oxobutanoic acid + L-Glutamate (R01214, EC 2.6.1.42). Catalysed by branched-chain amino acid aminotransferase: ilvE (HDCHBGLK_03393).
6) New starting compound: 2-Oxobutanoate => (S)-2-Aceto-2-hydroxybutanoate. Pyruvate + 2-Oxobutanoate <=> (S)-2-Aceto-2-hydroxybutanoate + CO2 (R08648, EC 2.2.1.6). Catalysed by acetolactate synthase I/II/III large subunit: ilvB_1, ilvB_2; acetolactate synthase I/III small subunit: ilvH_1, ilvH_2.
7) (S)-2-Aceto-2-hydroxybutanoate <=> (R)-3-Hydroxy-3-methyl-2-oxopentanoate (R05069, EC 1.1.1.86). Catalysed by ketol-acid reductoisomerase: ilvC.
8) (R)-3-Hydroxy-3-methyl-2-oxopentanoate => (R)-2,3-Dihydroxy-3-methylpentanoate. (R)-2,3-Dihydroxy-3-methylpentanoate + NADP+ <=> (R)-3-Hydroxy-3-methyl-2-oxopentanoate + NADPH + H+ (R05068, EC 1.1.1.86). Catalysed by ketol-acid reductoisomerase: ilvC.
9) (R)-2,3-Dihydroxy-3-methylpentanoate => (S)-3-Methyl-2-oxopentanoic acid. (R)-2,3-Dihydroxy-3-methylpentanoate <=> (S)-3-Methyl-2-oxopentanoic acid + H2O (R05070, EC 4.2.1.9). Catalysed by dihydroxy-acid dehydratase: ilvD.
10) (S)-3-Methyl-2-oxopentanoic acid <=> L-Isoleucine. L-Isoleucine + 2-Oxoglutarate <=> (S)-3-Methyl-2-oxopentanoic acid + L-Glutamate (R02199, EC 2.6.1.42). Catalysed by branched-chain amino acid aminotransferase: ilvE.

Ornithine biosynthesis, glutamate => ornithine (module M00028, complete in this genome)
1) L-Glutamate => N-Acetyl-L-glutamate. Acetyl-CoA + L-Glutamate <=> CoA + N-Acetyl-L-glutamate (R00259, EC 2.3.1.1). Catalysed by glutamate N-acetyltransferase / amino-acid N-acetyltransferase: argJ (HDCHBGLK_02308); N-acetylglutamate synthase: ypeA (HDCHBGLK_02307).
2) N-Acetyl-L-glutamate => N-Acetyl-L-glutamate 5-phosphate. ATP + N-Acetyl-L-glutamate <=> ADP + N-Acetyl-L-glutamate 5-phosphate (R02649, EC 2.7.2.8). Catalysed by acetylglutamate kinase: argB (HDCHBGLK_02309).
3) N-Acetyl-L-glutamate 5-phosphate => N-Acetyl-L-glutamate 5-semialdehyde. N-Acetyl-L-glutamate 5-semialdehyde + Orthophosphate + NADP+ <=> N-Acetyl-L-glutamate 5-phosphate + NADPH + H+ (R03443, EC 1.2.1.38). Catalysed by N-acetyl-gamma-glutamyl-phosphate reductase: argC (HDCHBGLK_02306).
4) N-Acetyl-L-glutamate 5-semialdehyde => N-Acetylornithine. N-Acetylornithine + 2-Oxoglutarate <=> N-Acetyl-L-glutamate 5-semialdehyde + L-Glutamate (R02283, EC 2.6.1.11). Catalysed by acetylornithine/N-succinyldiaminopimelate aminotransferase: argD (HDCHBGLK_02310).
5) N-Acetylornithine => L-Ornithine. N-Acetylornithine + L-Glutamate <=> L-Ornithine + N-Acetyl-L-glutamate (R02282, EC 2.3.1.35). Catalysed by glutamate N-acetyltransferase / amino-acid N-acetyltransferase: argJ.

Leucine biosynthesis, 2-oxoisovalerate => 2-oxoisocaproate (module M00432, complete in this genome)
1) 3-Methyl-2-oxobutanoic acid + Acetyl-CoA => alpha-Isopropylmalate. alpha-Isopropylmalate + CoA <=> Acetyl-CoA + 3-Methyl-2-oxobutanoic acid + H2O (R01213, EC 2.3.3.13). Catalysed by 2-isopropylmalate synthase: leuA (HDCHBGLK_03218).
2) alpha-Isopropylmalate => (2R,3S)-3-Isopropylmalate. alpha-Isopropylmalate <=> 2-Isopropylmaleate + H2O (R03968, EC 4.2.1.33). Catalysed by 3-isopropylmalate/(R)-2-methylmalate dehydratase large subunit: dmdA_1 (HDCHBGLK_00152); 3-isopropylmalate/(R)-2-methylmalate dehydratase small subunit: dmdB (HDCHBGLK_00151). Then: (2R,3S)-3-Isopropylmalate <=> 2-Isopropylmaleate + H2O (R04001, EC 4.2.1.33). Catalysed by 3-isopropylmalate/(R)-2-methylmalate dehydratase large subunit: dmdA_1; 3-isopropylmalate/(R)-2-methylmalate dehydratase small subunit: dmdB.
3) (2R,3S)-3-Isopropylmalate => 4-Methyl-2-oxopentanoate. (2R,3S)-3-Isopropylmalate + NAD+ <=> (2S)-2-Isopropyl-3-oxosuccinate + NADH + H+ (R04426, EC 1.1.1.85). Catalysed by 3-isopropylmalate dehydrogenase: leuB (HDCHBGLK_02847). Then: 4-Methyl-2-oxopentanoate + CO2 <=> (2S)-2-Isopropyl-3-oxosuccinate (R01652). Non-enzymatic.

Pyruvate oxidation, pyruvate => acetyl-CoA (module M00307, complete in this genome)
1) Pyruvate + Thiamin diphosphate => 2-(alpha-Hydroxyethyl)thiamine diphosphate. Pyruvate + Thiamin diphosphate <=> 2-(alpha-Hydroxyethyl)thiamine diphosphate + CO2 (R00014, EC 2.2.1.6). Catalysed by acetolactate synthase I/II/III large subunit: ilvB_1, ilvB_2; acetolactate synthase I/III small subunit: ilvH_1, ilvH_2.
2) 2-(alpha-Hydroxyethyl)thiamine diphosphate + Enzyme N6-(lipoyl)lysine => [Dihydrolipoyllysine-residue acetyltransferase] S-acetyldihydrolipoyllysine + Thiamin diphosphate. Reaction R03270. No gene is listed for this step.
3) [Dihydrolipoyllysine-residue acetyltransferase] S-acetyldihydrolipoyllysine => Acetyl-CoA + Enzyme N6-(dihydrolipoyl)lysine. Reaction R02569. No gene is listed for this step.
  Alternative to steps 1-3: Pyruvate => Acetyl-CoA. Pyruvate + CoA + NAD+ <=> Acetyl-CoA + CO2 + NADH + H+ (R00209, EC 1.2.1.104). Catalysed by dihydrolipoyl dehydrogenase: pdhD_1 (HDCHBGLK_02184), pdhD_2 (HDCHBGLK_03303). Alternatively: 2 Reduced ferredoxin + Acetyl-CoA + CO2 + 2 H+ <=> 2 Oxidized ferredoxin + Pyruvate + CoA (R01196, EC 1.2.7.1). Catalysed by pyruvate-ferredoxin/flavodoxin oxidoreductase: por (HDCHBGLK_00201). Alternatively: Pyruvate + CoA + Oxidized flavodoxin <=> Acetyl-CoA + CO2 + Reduced flavodoxin (R10866, EC 1.2.8.1). Catalysed by pyruvate-ferredoxin/flavodoxin oxidoreductase: por.
4) Enzyme N6-(dihydrolipoyl)lysine => Enzyme N6-(lipoyl)lysine. Enzyme N6-(dihydrolipoyl)lysine + NAD+ <=> Enzyme N6-(lipoyl)lysine + NADH + H+ (R07618, EC 1.8.1.4). Catalysed by dihydrolipoyl dehydrogenase: pdhD_1, pdhD_2.

Citrate cycle, first carbon oxidation, oxaloacetate => 2-oxoglutarate (module M00010, partly present)
1) Oxaloacetate + Acetyl-CoA => Citrate. Citrate + CoA <=> Acetyl-CoA + H2O + Oxaloacetate (R00351, EC 2.3.3.3, 2.3.3.5). Catalysed by 2-methylcitrate synthase: prpC2 (HDCHBGLK_01256); citrate (Re)-synthase: HDCHBGLK_02924.
2) Citrate => Isocitrate. Reaction R01325 then R01900 or R01324. No gene is listed for this step.
3) Isocitrate => 2-Oxoglutarate. Isocitrate + NADP+ <=> Oxalosuccinate + NADPH + H+ (R01899, EC 1.1.1.42). Catalysed by isocitrate dehydrogenase: icd (HDCHBGLK_02926). Then: Oxalosuccinate <=> 2-Oxoglutarate + CO2 (R00268, EC 1.1.1.42). Catalysed by isocitrate dehydrogenase: icd. Alternatively: Isocitrate + NADP+ <=> 2-Oxoglutarate + CO2 + NADPH + H+ (R00267, EC 1.1.1.42). Catalysed by isocitrate dehydrogenase: icd.

Isoleucine biosynthesis, pyruvate => 2-oxobutanoate (module M00535, partly present)
1) Pyruvate => (R)-2-Methylmalate. Reaction R07399. No gene is listed for this step.
2) (R)-2-Methylmalate => 2-Methylmaleate. (R)-2-Methylmalate <=> 2-Methylmaleate + H2O (R03896, EC 4.2.1.35). Catalysed by 3-isopropylmalate/(R)-2-methylmalate dehydratase large subunit: dmdA_1; 3-isopropylmalate/(R)-2-methylmalate dehydratase small subunit: dmdB.
3) 2-Methylmaleate => D-erythro-3-Methylmalate. 2-Methylmaleate + H2O <=> D-erythro-3-Methylmalate (R03898, EC 4.2.1.35). Catalysed by 3-isopropylmalate/(R)-2-methylmalate dehydratase large subunit: dmdA_1; 3-isopropylmalate/(R)-2-methylmalate dehydratase small subunit: dmdB.
4) D-erythro-3-Methylmalate => 2-Oxobutanoate. 2-Oxobutanoate + CO2 + NADH + H+ <=> D-erythro-3-Methylmalate + NAD+ (R00994, EC 1.1.1.85). Catalysed by 3-isopropylmalate dehydrogenase: leuB.

Further reactions
  L-Aspartate => 4-Phospho-L-aspartate. ATP + L-Aspartate <=> ADP + 4-Phospho-L-aspartate (R00480, EC 2.7.2.4). Catalysed by aspartate kinase: lysC_1 (HDCHBGLK_00025), yclM (HDCHBGLK_03060), lysC_2 (HDCHBGLK_03727).
  4-Phospho-L-aspartate => L-Aspartate 4-semialdehyde. L-Aspartate 4-semialdehyde + Orthophosphate + NADP+ <=> 4-Phospho-L-aspartate + NADPH + H+ (R02291, EC 1.2.1.11). Catalysed by aspartate-semialdehyde dehydrogenase: asd (HDCHBGLK_03225).
  Links 2-Oxoglutarate + L-Phenylalanine and L-Glutamate + Phenylpyruvate. L-Phenylalanine + 2-Oxoglutarate <=> Phenylpyruvate + L-Glutamate (R00694, EC 2.6.1.1). Catalysed by aspartate aminotransferase: HDCHBGLK_03170; aspartate aminotransferase: aspC (HDCHBGLK_02333).
  Links 2-Oxoglutarate + L-Tyrosine and L-Glutamate + 3-(4-Hydroxyphenyl)pyruvate. L-Tyrosine + 2-Oxoglutarate <=> 3-(4-Hydroxyphenyl)pyruvate + L-Glutamate (R00734, EC 2.6.1.1). Catalysed by aspartate aminotransferase: HDCHBGLK_03170; aspartate aminotransferase: aspC.
  2-Oxoglutarate => Succinyl-CoA. 2-Oxoglutarate + CoA + NAD+ <=> Succinyl-CoA + CO2 + NADH + H+ (R08549, EC 1.2.1.105). Catalysed by dihydrolipoyl dehydrogenase: pdhD_1, pdhD_2.
  2-Oxoadipate => Glutaryl-CoA. 2-Oxoadipate + CoA + NAD+ <=> Glutaryl-CoA + CO2 + NADH + H+ (R01933, EC 1.2.1.-). Catalysed by dihydrolipoyl dehydrogenase: pdhD_1, pdhD_2.
  3-Methyl-2-oxobutanoic acid => 2-Methylpropanoyl-CoA. 3-Methyl-2-oxobutanoic acid + CoA + NAD+ <=> 2-Methylpropanoyl-CoA + CO2 + NADH + H+ (R01210, EC 1.2.1.25). Catalysed by dihydrolipoyl dehydrogenase: pdhD_1, pdhD_2.
  2-Oxobutanoate <=> (S)-2-Aminobutanoate. (S)-2-Aminobutanoate + 2-Oxoglutarate <=> 2-Oxobutanoate + L-Glutamate (R10991, EC 2.6.1.42). Catalysed by branched-chain amino acid aminotransferase: ilvE.
  (S)-3-Methyl-2-oxopentanoic acid => (S)-2-Methylbutanoyl-CoA. (S)-3-Methyl-2-oxopentanoic acid + CoA + NAD+ <=> (S)-2-Methylbutanoyl-CoA + CO2 + NADH + H+ (R03171, EC 1.2.1.25). Catalysed by dihydrolipoyl dehydrogenase: pdhD_1, pdhD_2.
  Oxaloacetate <=> L-Aspartate. L-Aspartate + 2-Oxoglutarate <=> Oxaloacetate + L-Glutamate (R00355, EC 2.6.1.1). Catalysed by aspartate aminotransferase: HDCHBGLK_03170; aspartate aminotransferase: aspC.
  alpha-Isopropylmalate => (2R,3S)-3-Isopropylmalate. (2R,3S)-3-Isopropylmalate <=> alpha-Isopropylmalate (R10170, EC 4.2.1.33). Catalysed by 3-isopropylmalate/(R)-2-methylmalate dehydratase large subunit: dmdA_1; 3-isopropylmalate/(R)-2-methylmalate dehydratase small subunit: dmdB.
  (2R,3S)-3-Isopropylmalate => 4-Methyl-2-oxopentanoate. (2R,3S)-3-Isopropylmalate + NAD+ <=> 4-Methyl-2-oxopentanoate + CO2 + NADH + H+ (R10052, EC 1.1.1.85). Catalysed by 3-isopropylmalate dehydrogenase: leuB.
  4-Methyl-2-oxopentanoate <=> L-Leucine. L-Leucine + 2-Oxoglutarate <=> 4-Methyl-2-oxopentanoate + L-Glutamate (R01090, EC 2.6.1.42). Catalysed by branched-chain amino acid aminotransferase: ilvE.
  4-Methyl-2-oxopentanoate => 3-Methylbutanoyl-CoA. 4-Methyl-2-oxopentanoate + CoA + NAD+ <=> 3-Methylbutanoyl-CoA + CO2 + NADH + H+ (R01651, EC 1.2.1.25). Catalysed by dihydrolipoyl dehydrogenase: pdhD_1, pdhD_2.
  2-(2'-Methylthio)ethylmalic acid <=> 3-(2'-Methylthio)ethylmalic acid (R08620, EC 4.2.1.170). Catalysed by 3-isopropylmalate/(R)-2-methylmalate dehydratase large subunit: dmdA_1.
  Links 2-Oxo-5-methylthiopentanoic acid and Homomethionine. 2-Oxo-5-methylthiopentanoic acid + L-Amino acid <=> Homomethionine + 2-Oxo acid (R08622, EC 2.6.1.-). Catalysed by branched-chain amino acid aminotransferase: ilvE.
  2-(3'-Methylthio)propylmalic acid <=> 3-(3'-Methylthio)propylmalic acid (R08624, EC 4.2.1.170). Catalysed by 3-isopropylmalate/(R)-2-methylmalate dehydratase large subunit: dmdA_1.
  Links 2-Oxo-6-methylthiohexanoic acid and Dihomomethionine. 2-Oxo-6-methylthiohexanoic acid + L-Amino acid <=> Dihomomethionine + 2-Oxo acid (R08626, EC 2.6.1.-). Catalysed by branched-chain amino acid aminotransferase: ilvE.
  2-(4'-Methylthio)butylmalic acid <=> 3-(4'-Methylthio)butylmalic acid (R08628, EC 4.2.1.170). Catalysed by 3-isopropylmalate/(R)-2-methylmalate dehydratase large subunit: dmdA_1.
  2-(5'-Methylthio)pentylmalic acid <=> 3-(5'-Methylthio)pentylmalic acid (R08634, EC 4.2.1.170). Catalysed by 3-isopropylmalate/(R)-2-methylmalate dehydratase large subunit: dmdA_1.
  2-(6'-Methylthio)hexylmalic acid <=> 3-(6'-Methylthio)hexylmalic acid (R08641, EC 4.2.1.170). Catalysed by 3-isopropylmalate/(R)-2-methylmalate dehydratase large subunit: dmdA_1.
  2-(7'-Methylthio)heptylmalic acid <=> 3-(7'-Methylthio)heptylmalic acid (R08645, EC 4.2.1.170). Catalysed by 3-isopropylmalate/(R)-2-methylmalate dehydratase large subunit: dmdA_1.

Modules complete in this genome
  Valine/isoleucine biosynthesis, pyruvate => valine / 2-oxobutanoate => isoleucine (M00019)
  Ornithine biosynthesis, glutamate => ornithine (M00028)
  Leucine biosynthesis, 2-oxoisovalerate => 2-oxoisocaproate (M00432)
  Pyruvate oxidation, pyruvate => acetyl-CoA (M00307)
